A KEGG organism pathway
Organism: Corynebacterium glutamicum SCgG1 (Prokaryotes > Bacteria > Actinomycetota > Corynebacterium)
The steps and any description are KEGG's general ones. This genome's genes are matched to them by orthology.

## Genes
* C624_01570: DNA polymerase III subunit epsilon [K02342; EC 2.7.7.7]
* C624_07035: DNA polymerase III subunit epsilon [K02342; EC 2.7.7.7]
* C624_07280: DNA polymerase III epsilon subunit [K02342; EC 2.7.7.7]
* C624_07615: DNA polymerase III subunit epsilon [K02342; EC 2.7.7.7]
* C624_10235: hypothetical protein [K02342; EC 2.7.7.7]
* dnaE (C624_10300): DNA polymerase III subunit alpha [K02337; EC 2.7.7.7]
* C624_01530: DNA polymerase III subunits gamma and tau [K02343; EC 2.7.7.7]
* C624_01945: DNA polymerase III subunit delta' [K02341; EC 2.7.7.7]
* C624_11395: hypothetical protein [K02340; EC 2.7.7.7]
* C624_00010: DNA polymerase III subunit beta [K02338; EC 2.7.7.7]
* C624_14630: replicative DNA helicase [K02314; EC 5.6.2.3]
* dnaG (C624_10960): DNA primase [K02316; EC 2.7.7.101]
* C624_12040: hypothetical protein [K03111]
* C624_14640: single-stranded DNA-binding protein [K03111]
* C624_10825: bifunctional RNase H/acid phosphatase [K22316; EC 3.1.26.4, 3.1.3.73]
* rnhB (C624_09835): ribonuclease HII [K03470; EC 3.1.26.4]
* C624_07570: DNA polymerase I [K02335; EC 2.7.7.7]
* ligA (C624_07040): NAD-dependent DNA ligase LigA [K01972; EC 6.5.1.2]

The pathway described above: DNA replication - Corynebacterium glutamicum SCgG1
KEGG pathway cgs03030
Class: Genetic Information Processing > Replication and repair

A complex network of interacting proteins and enzymes is required for DNA replication. Generally, DNA replication follows a multistep enzymatic pathway. At the DNA replication fork, a DNA helicase (DnaB or MCM complex) precedes the DNA synthetic machinery and unwinds the duplex parental DNA in cooperation with the SSB or RPA. On the leading strand, replication occurs continuously in a 5 to 3 direction, whereas on the lagging strand, DNA replication occurs discontinuously by synthesis and joining of short Okazaki fragments. In prokaryotes, the leading strand replication apparatus consists of a DNA polymerase (pol III core), a sliding clamp (beta), and a clamp loader (gamma delta complex). The DNA primase (DnaG) is needed to form RNA primers. Normally, during replication of the lagging-strand DNA template, an RNA primer is removed either by an RNase H or by the 5 to 3 exonuclease activity of DNA pol I, and the DNA ligase joins the Okazaki fragments. In eukaryotes, three DNA polymerases (alpha, delta, and epsilon) have been identified. DNA primase forms a permanent complex with DNA polymerase alpha. PCNA and RFC function as a clamp and a clamp loader. FEN 1 and RNase H1 remove the RNA from the Okazaki fragments and DNA ligase I joins the DNA.
